Organism: Homo sapiens
Category: Metabolite Pathway / Metabolic

## Description
A triglyceride (TG, triacylglycerol, TAG, or triacylglyceride) is an ester derived from glycerol and three fatty acids. Triglycerides are the main constituents of body fat in humans and other animals, as well as vegetable fat. They are also present in the blood to enable the bidirectional transference of adipose fat and blood glucose from the liver, and are a major component of human skin oils. (Wikipedia) De novo biosynthesis of triglycerides is also known as the phosphatidic acid pathway, and it is mainly associated with the liver and adipose tissue. All membrane-localized enzymes are coloured dark green in the image. First, dihydroxyacetone phosphate (or glycerone phosphate) from glycolysis is used by the cytosolic enzyme glycerol-3-phosphate dehydrogenase [NAD(+)] to synthesize sn-glycerol 3-phosphate. Second, the mitochondrial outer membrane enzyme glycerol-3-phosphate acyltransferase esterifies an acyl-group to the sn-1 position of sn-glycerol 3-phosphate to form 1-acyl-sn-glycerol 3-phosphate (lysophosphatidic acid or LPA). The next three steps are localized to the endoplasmic reticulum membrane. The enzyme 1-acyl-sn-glycerol-3-phosphate acyltransferase converts LPA into phosphatidic acid (1,2-diacyl-sn-glycerol 3-phosphate) by esterifying an acyl-group to the sn-2 position of the glycerol backbone. Next, magnesium-dependent phosphatidate phosphatase catalyzes the conversion of phosphatidic acid into diacylglycerol. Last, the enzyme diacylglycerol O-acyltransferase synthesizes triacylglycerol from diacylglycerol and a fatty acyl-CoA.

## Proteins
Glycerol-3-phosphate acyltransferase 1, mitochondrial (GPAM, Q9HCL2); Glycerol-3-phosphate dehydrogenase [NAD(+)], cytoplasmic (GPD1, P21695); 1-acyl-sn-glycerol-3-phosphate acyltransferase alpha (AGPAT1, Q99943); Diacylglycerol O-acyltransferase 1 (DGAT1, O75907); Phosphatidate phosphatase LPIN1 (LPIN1, Q14693)

## Metabolites
Coenzyme A; DG(16:0/14:0/0:0); Dihydroxyacetone phosphate; Docosahexaenoyl-CoA; Glycerol 3-phosphate; Hydrogen Ion; LPA(16:0/0:0); NAD; NADH; PA(16:0/14:0); Palmityl-CoA; Phosphate; TG(16:0/14:0/22:6(4Z,7Z,10Z,13Z,16Z,19Z)); Tetradecanoyl-CoA; Water

## Reactions
1. NADH + Dihydroxyacetone phosphate + Hydrogen Ion => NAD + Glycerol 3-phosphate; catalysed by Glycerol-3-phosphate dehydrogenase [NAD(+)], cytoplasmic (GPD1)
2. Palmityl-CoA + Glycerol 3-phosphate => Coenzyme A + LPA(16:0/0:0); catalysed by Glycerol-3-phosphate acyltransferase 1, mitochondrial (GPAM)
3. LPA(16:0/0:0) + Tetradecanoyl-CoA => Coenzyme A + PA(16:0/14:0); catalysed by 1-acyl-sn-glycerol-3-phosphate acyltransferase alpha (AGPAT1)
4. Water + PA(16:0/14:0) => DG(16:0/14:0/0:0) + Phosphate; catalysed by Phosphatidate phosphatase LPIN1 (LPIN1)
5. DG(16:0/14:0/0:0) + Docosahexaenoyl-CoA => Coenzyme A + TG(16:0/14:0/22:6(4Z,7Z,10Z,13Z,16Z,19Z)); catalysed by Diacylglycerol O-acyltransferase 1 (DGAT1)

## Linked pathways
Glycolysis via Dihydroxyacetone phosphate

## References
PMID 18238778, PMID 21873652, PMID 16214399, PMID 8944226, PMID 24549054, PMID 7772607, PMID 14702039, PMID 17974005

Pathway: De Novo Triacylglycerol Biosynthesis TG(16:0/14:0/22:6(4Z,7Z,10Z,13Z,16Z,19Z)) (SMP0017633, PW018508)